Fatty acid oxidation in Escherichia coli KTE232
Subsystem of AGORA2 Escherichia coli KTE232, a genome-scale metabolic model of Escherichia coli KTE232, version 2.01. It holds 21 reactions and 22 genes.

reaction | equation | compartment | EC | gene rule | PMID
acetyl-CoA C-acyltransferase (butanoyl-CoA) (r) | Acetyl-CoA + Butanoyl-CoA <-> 3-Oxohexanoyl-CoA + Coenzyme A | cytosol | 2.3.1.16 | (WGQ_RS02735 or WGQ_RS10490 or WGQ_RS09915 or WP_001543992.1 or WP_000438725.1) or (WGQ_RS10490 or WGQ_RS09915 or WGQ_RS02735 or WGQ_RS07630 or WP_000786547.1 or WP_000656029.1) | -
acetyl-CoA C-acyltransferase (hexanoyl-CoA) (r) | Acetyl-CoA + Hexanoyl-CoA (n-C6:0CoA) <-> 3-Oxooctanoyl-CoA + Coenzyme A | cytosol | 2.3.1.16 | WGQ_RS02735 or WGQ_RS10490 or WGQ_RS09915 or WP_001543992.1 or WP_000438725.1 | -
acetyl-CoA C-acyltransferase (octanoyl-CoA) (r) | Acetyl-CoA + Octanoyl-CoA (n-C8:0CoA) <-> 3-Oxodecanoyl-CoA + Coenzyme A | cytosol | 2.3.1.16 | WP_000438725.1 or WP_001543992.1 or WGQ_RS09915 or WGQ_RS10490 or WGQ_RS02735 | -
acetyl-CoA C-acyltransferase (decanoyl-CoA) (r) | Acetyl-CoA + Decanoyl-CoA (n-C10:0CoA) <-> 3-Oxododecanoyl-CoA + Coenzyme A | cytosol | 2.3.1.16 | WGQ_RS09915 or WGQ_RS10490 or WGQ_RS02735 or WP_000438725.1 or WP_001543992.1 | -
acetyl-CoA C-acyltransferase (dodecanoyl-CoA) (r) | Acetyl-CoA + Dodecanoyl-CoA (n-C12:0CoA) <-> 3-Oxotetradecanoyl-CoA + Coenzyme A | cytosol | 2.3.1.16 | WP_001543992.1 or WP_000438725.1 or WGQ_RS02735 or WGQ_RS10490 or WGQ_RS09915 | -
acetyl-CoA C-acyltransferase (tetradecanoyl-CoA) (r) | Acetyl-CoA + Tetradecanoyl-CoA (n-C14:0CoA) <-> 3-oxopalmitoyl-CoA(4-) + Coenzyme A | cytosol | 2.3.1.16 | WGQ_RS02735 or WGQ_RS09915 or WGQ_RS10490 or WP_001543992.1 or WP_000438725.1 | -
O-Acylcarnitine acylhydrolase | Water + O-Acylcarnitine <-> R total + L-Carnitine + proton | cytosol | - | WP_000815435.1 or WGQ_RS17835 | -
crotonobetainyl-CoA: carnitine CoA transferase | L-Carnitine + crotonobetainyl-CoA <-> L-Carnitinyl-CoA + crotonobetaine | cytosol | 2.8.3.21 | WGQ_RS21675 | -
Butyrobetainyl-CoA conversion to crotonobetainyl-CoA | gamma-butyrobetainyl-CoA + Nicotinamide adenine dinucleotide <-> crotonobetainyl-CoA + proton + Nicotinamide adenine dinucleotide - reduced | cytosol | - | - | -
Acylcoa Hydrolase, Cis, Cis-11, 14-Eicosadienoyl Coenzyme A | cis,cis-11,14-eicosadienoyl-CoA + Water -> Coenzyme A + Cis,Cis-11,14-Eicosadienoic Acid + proton | cytosol | - | WGQ_RS19645 or WGQ_RS10840 | -
(13Z,16Z)-Docosadi-13,16-enoyl-CoA hydrolase | (13Z,16Z)-Docosadi-13,16-enoyl-CoA + Water <-> Coenzyme A + 13,16-Docosadienoic acid + 2 proton | cytosol | - | WGQ_RS10840 or WGQ_RS19645 | -
fatty-acyl-ACP hydrolase | Water + Octanoyl-ACP (n-C8:0ACP) -> acyl carrier protein + proton + octanoate (n-C8:0) | cytosol | 3.1.2.21 | WGQ_RS10840 or WGQ_RS19645 | -
Acetyl Coenzyme A Acp Transacylase | acyl carrier protein + Acetyl-CoA <-> Acetyl-ACP + Coenzyme A | cytosol | 2.3.1.38 | WGQ_RS16260 and WGQ_RS16240 | -
fatty-acyl-ACP hydrolase | Decanoyl-ACP (n-C10:0ACP) + Water <-> acyl carrier protein + caprate + proton | cytosol | - | WGQ_RS10840 or WGQ_RS19645 | -
Malonyl Coenzyme A-Acp Transacylase | acyl carrier protein + Malonyl-CoA <-> Coenzyme A + Malonyl-[acyl-carrier protein] | cytosol | 2.3.1.85 | WP_000191374.1 or WGQ_RS16255 | -
(3S)-3-Hydroxyacyl-CoA:NAD+ oxidoreductase | (S)-3-Hydroxyacyl-CoA + Nicotinamide adenine dinucleotide <-> 3-Oxoacyl-CoA + proton + Nicotinamide adenine dinucleotide - reduced | cytosol | - | WGQ_RS02730 or WGQ_RS09920 | -
Palmitoyl Coenzyme A Hydrolase | clupanodonyl CoA + Water -> clupanodonic acid + Coenzyme A + proton | cytosol | 3.1.2.2 | WGQ_RS19645 or WGQ_RS10840 | -
Palmitoyl Coenzyme A Hydrolase | 11Z,14Z,17Z-Eicosatrienoyl Coenzyme A + Water -> 11,14,17-Eicosatrienoic acid + Coenzyme A + proton | cytosol | 3.1.2.2 | WGQ_RS19645 or WGQ_RS10840 | -
Palmitoyl Coenzyme A Hydrolase | adrenyl coenzyme A + Water -> adrenic acid + Coenzyme A + proton | cytosol | 3.1.2.2 | WGQ_RS19645 or WGQ_RS10840 | -
Palmitoyl-CoA:retinol O-acyltransferase | O2 + Palmitoyl-CoA (n-C16:0CoA) + All-trans-Retinol -> Retinyl Palmitate + Coenzyme A + Water | cytosol | - | WP_000086722.1 or WGQ_RS10130 | -
(5-Glutamyl)-Peptide:Amino-Acid 5-Glutamyltransferase Arachidonic Acid Metabolism | Water + leukotriene C4(2-) <-> L-glutamate + Leukotriene D4 | cytosol | 3.4.19.14 | WP_000513761.1 | -

Genes: WGQ_RS02735, WGQ_RS10490, WGQ_RS09915, WP_001543992.1, WP_000438725.1, WGQ_RS07630, WP_000786547.1, WP_000656029.1, WP_000815435.1, WGQ_RS17835, WGQ_RS16260, WGQ_RS16240, WGQ_RS19645, WGQ_RS10840, WGQ_RS21675, WGQ_RS02730, WGQ_RS09920, WP_000191374.1, WGQ_RS16255, WP_000086722.1, WGQ_RS10130, WP_000513761.1